1423.0 (lanl/friendlyNets), a genome-scale metabolic model of Bacillus subtilis: subsystems with one or two reactions
The model file names no subsystems; reactions are grouped by the subsystem or pathway that their identifiers have in BiGG, VMH, KEGG or MetaCyc, so a group may be only a fragment of its pathway.

Biosynthesis of siderophore group nonribosomal peptides
1. Isochorismate pyruvate-hydrolase (rxn02177_c0), EC 3.3.2.1
   H2O + Isochorismate → Pyruvate + 2,3-Dihydroxy-2,3-dihydrobenzoate  (cytosol)
   Genes: WP_003228749.1 or WP_003228749.1
2. 2,3-dihydro-2,3-dihydroxybenzoate:NAD+ oxidoreductase (rxn01094_c0), EC 1.3.1.28
   NAD + 2,3-Dihydroxy-2,3-dihydrobenzoate → NADH + 2,3-Dihydroxybenzoate + H+  (cytosol)
   Genes: WP_014480725.1

S-adenosyl-L-methionine cycle I
1. S-ribosylhomocysteine lyase (rxn05958_c0), EC 4.4.1.21
   S-Ribosylhomocysteine → Homocysteine + 4-5-dihydroxy-2-3-pentanedione  (cytosol)
   Genes: WP_003219361.1

glycerol-3-phosphate to cytochrome bo oxidase electron transfer
1. sn-glycerol 3-phosphate:ubiquinone-8 oxidoreductase (rxn08556_c0), EC 1.1.5.3, 1.1.99.5
   Glycerol-3-phosphate + Ubiquinone-8 → Glycerone-phosphate + Ubiquinol-8  (cytosol)
   Genes: WP_264099604.1
2. anaerobic glycerol-3-phosphate dehydrogenase (rxn08558_c0), EC 1.1.5.3, 1.1.99.5
   Glycerol-3-phosphate + 2-Demethylmenaquinone 8 → Glycerone-phosphate + 2-Demethylmenaquinol 8  (cytosol)
   Genes: WP_264099604.1

(aminomethyl)phosphonate degradation
1. diphosphate phosphohydrolase (rxn00001_c0), EC 3.6.1.1
   H2O + PPi → 2 Phosphate + H+  (cytosol)
   Genes: WP_003226902.1 or WP_014481021.1

Taurine and hypotaurine metabolism
1. ATP:acetate phosphotransferase (rxn00225_c0), EC 2.7.2.1, 2.7.2.15
   ATP + Acetate ⇌ Acetylphosphate + ADP  (cytosol)
   Genes: WP_167408359.1
2. acetyl-CoA:phosphate acetyltransferase (rxn00173_c0), EC 2.3.1.8
   Phosphate + Acetyl-CoA ⇌ CoA + Acetylphosphate  (cytosol)
   Genes: WP_003235941.1

Polycyclic aromatic hydrocarbon degradation
1. 1-hydroxy-2-naphthoate,NADH:oxygen oxidoreductase (2-hydroxylating, decarboxylating) (rxn03906_c0), EC 1.14.13.1, 1.14.13.135
   1-Hydroxy-2-naphthoate + NADH + O2 + 2 H+ → 1,2-Naphthalenediol + H2O + NAD + CO2  (cytosol)
   Genes: WP_264099548.1

2-deoxy-D-glucose 6-phosphate degradation
1. 2-deoxy-D-gluconate 3-dehydrogenase (rxn02842_c0), EC 1.1.1.125
   2-Deoxy-D-gluconate + NAD ⇌ 3-Dehydro-2-deoxy-D-gluconate + NADH + H+  (cytosol)
   Genes: WP_264099002.1

poly(ribitol phosphate) wall teichoic acid biosynthesis I (B. subtilis)
1. UDP-N-acetyl-D-mannosamine:N-acetyl-beta-D-glucosaminyldiphosphoundecaprenol beta-1,4-N-acetylmannosaminyltransferase (rxn03852_c0), EC 2.4.1.187
   UDP-N-acetyl-D-mannosamine + Undecaprenyl diphospho N-acetyl-glucosamine ⇌ N-Acetyl-beta-D-mannosaminyl-1,4-N-acetyl-D- glucosaminyldiphosphoundecaprenol + UDP  (cytosol)
   Genes: WP_264099326.1

Cyanoamino acid metabolism
1. (5-Glutamyl)-peptide:amino-acid 5-glutamyltransferase (rxn02791_c0), EC 2.3.2.2
   L-3-Cyanoalanine + L-Glutamate ⇌ gamma-Glutamyl-beta-cyanoalanine + H2O  (cytosol)
   Genes: WP_003231470.1 or WP_032722652.1

L-lysine biosynthesis I
1. L-Aspartate-4-semialdehyde hydro-lyase (adding pyruvate and cyclizing) (rxn01644_c0), EC 4.2.1.52
   L-Aspartate4-semialdehyde + Pyruvate → Dihydrodipicolinate + 2 H2O + H+  (cytosol)
   Genes: WP_014476832.1

glycerol degradation I
1. glycerol transport in/out via diffusion reversible (rxn05581_c0)
   Glycerol [cytosol] ⇌ Glycerol [extracellular space]
   Genes: WP_003233386.1

Butirosin and neomycin biosynthesis
1. FMNH2:NAD+ oxidoreductase (rxn03974_c0), EC 1.5.1.-, 1.5.1.29, 1.5.1.39
   NADH + FMN + 2 H+ → NAD + FMNH2  (cytosol)
   Genes: WP_264099469.1
2. FMNH2:NADP+ oxidoreductase (rxn03975_c0), EC 1.5.1.-, 1.5.1.29, 1.5.1.38
   NADPH + FMN + 2 H+ → NADP + FMNH2  (cytosol)
   Genes: WP_264099360.1

Aminobenzoate degradation
1. Acylamide aminohydrolase (rxn03869_c0), EC 3.5.1.4
   Benzamide + H2O → Benzoate + NH3  (cytosol)
   Genes: WP_003232495.1
2. 4-Nitrophenyl phosphate phosphohydrolase (rxn02166_c0), EC 3.1.3.1, 3.1.3.2, 3.1.3.41
   4-Nitrophenyl phosphate + H2O → PNP + Phosphate  (cytosol)
   Genes: WP_029725845.1 or WP_264099608.1

1,3-propanediol biosynthesis (engineered)
1. D-glucose transport in via proton symport (rxn05573_c0)
   D-Glucose [extracellular space] + H+ [extracellular space] ⇌ D-Glucose [cytosol] + H+ [cytosol]
   Genes: WP_041335551.1 or WP_003234455.1

Carbon fixation pathways in prokaryotes
1. propanoyl-CoA:NADP+ 2-oxidoreductase (rxn00668_c0), EC 1.3.1.-, 1.3.1.84
   Acrylyl-CoA + NADPH ⇌ NADP + Propionyl-CoA  (cytosol)
   Genes: WP_019712915.1
2. Succinate:(acceptor) oxidoreductase (rxn00288_c0), EC 1.3.99.1
   Fumarate + FADH2 → FAD + Succinate + H+  (cytosol)
   Genes: WP_003222512.1

Lipoic acid metabolism
1. ATP:lipoate adenylyltransferase (rxn07584_c0), EC 2.7.7.63
   Lipoate + ATP → Lipoyl-AMP + PPi  (cytosol)
   Genes: WP_014479356.1
2. ATP:lipoate adenylyltransferase (rxn15699_c0), EC 2.7.7.63
   (R)-Lipoic acid + ATP → PPi + Lipoyl-AMP  (cytosol)
   Genes: WP_014479356.1

superoxide radicals degradation
1. Superoxide:superoxide oxidoreductase (rxn00206_c0), EC 1.15.1.1
   O2 + H2O2 → 2 O2- + 2 H+  (cytosol)
   Genes: WP_015714097.1 or WP_015251895.1 or WP_264099053.1

Aminoacyl-tRNA biosynthesis
1. L-Proline:tRNA(Pro) ligase (AMP-forming) (rxn06445_c0), EC 6.1.1.15
   tRNA(Pro) + ATP + L-Proline → L-Prolyl-tRNA(Pro) + PPi + AMP + 2 H+  (cytosol)
   Genes: WP_003231918.1

Chloroalkane and chloroalkene degradation
1. Formaldehyde:NAD+ oxidoreductase (rxn00429_c0), EC 1.2.1.46
   Formaldehyde + H2O + NAD ⇌ NADH + Formate + 2 H+  (cytosol)
   Genes: WP_264099399.1

Dioxin degradation
1. salicylate,NADH:oxygen oxidoreductase (1-hydroxylating, decarboxylating) (rxn00589_c0), EC 1.14.13.1
   SALC + NADH + O2 + 2 H+ → H2O + NAD + CO2 + Catechol  (cytosol)
   Genes: WP_264099548.1

rubber biosynthesis
1. Farnesyl diphosphate:Isopentenyl diphosphate farnesyl cistransferase (rxn03843_c0), EC 2.5.1.-
   Isopentenyldiphosphate + Farnesyldiphosphate → trans,trans,cis-Geranylgeranyl diphosphate + PPi + H+  (cytosol)
   Genes: WP_003231925.1

glycerol degradation V
1. Phosphoenolpyruvate:glycerone phosphotransferase (rxn00745_c0), EC 2.7.1.121
   Glycerone + Phosphoenolpyruvate ⇌ Pyruvate + Glycerone-phosphate  (cytosol)
   Genes: WP_003154654.1

heterolactic fermentation
1. rxn11040 (rxn11040_c0), EC 1.1.1.343, 1.1.1.44
   6-Phospho-D-gluconate + NAD → NADH + CO2 + D-Ribulose5-phosphate  (cytosol)
   Genes: WP_003243876.1 or WP_038429331.1 or WP_003230365.1

ATP biosynthesis
1. F(1)-ATPase (rxn08173_c0), EC 3.6.3.14, 7.1.2.2
   ADP [cytosol] + Phosphate [cytosol] + 4 H+ [extracellular space] ⇌ H2O [cytosol] + ATP [cytosol] + 3 H+ [cytosol]
   Genes: WP_003151167.1 or (WP_003227679.1 and WP_003227686.1 and WP_003243159.1 and WP_003244388.1 and WP_021480810.1 and WP_014478256.1) or WP_003244051.1 or WP_003242621.1

Geraniol degradation
1. 3-hydroxy-3-(4-methylpent-3-en-1-yl)glutaryl-CoA acetate-lyase (7-methyl-3-oxooct-6-enoyl-CoA-forming) (rxn07879_c0), EC 4.1.3.26, 4.1.3.4
   3-Hydroxy-3-(4-methylpent-3-en-1-yl)glutaryl-CoA ⇌ 7-Methyl-3-oxo-6-octenoyl-CoA + Acetate  (cytosol)
   Genes: WP_116316111.1

Tyrosine metabolism
1. 4-fumarylacetoacetate fumarylhydrolase (rxn00993_c0), EC 3.7.1.2
   H+ + Fumarate + Acetoacetate ⇌ Fumarylacetoacetate + H2O  (cytosol)
   Genes: WP_003233084.1

adenosylcobalamin biosynthesis II (aerobic)
1. S-adenosyl-L-methionine:uroporphyrinogen-III C-methyltransferase (rxn05005_c0), EC 2.1.1.107
   S-Adenosyl-L-methionine + UroporphyrinogenIII ⇌ Precorrin 1 + S-Adenosyl-homocysteine + H+  (cytosol)
   Genes: WP_003232095.1 or WP_080479505.1
2. S-adenosyl-L-methionine:precorrin-1 C-methyltransferase (rxn05006_c0), EC 2.1.1.107
   S-Adenosyl-L-methionine + Precorrin 1 ⇌ S-Adenosyl-homocysteine + Precorrin 2  (cytosol)
   Genes: WP_003232095.1 or WP_080479505.1

aerobic respiration I (cytochrome c)
1. dihydronicotinamide adenine dinucleotide-coenzyme Q reductase (rxn08975_c0), EC 1.6.5.2, 1.6.5.3, 1.6.5.9
   NADH + H+ + Ubiquinone-8 → NAD + Ubiquinol-8  (cytosol)
   Genes: WP_010886605.1 or WP_003228707.1 or WP_174223321.1 or WP_264099431.1
2. fumarate reductase complex (i.e. FRD, involved in anaerobic respiration, repressed in aerobic respiration) (rxn09272_c0), EC 1.3.5.1, 1.3.99.1
   Succinate + Ubiquinone-8 ⇌ Fumarate + Ubiquinol-8  (cytosol)
   Genes: WP_015714474.1 or WP_003222512.1 or WP_003229569.1

acetoin degradation
1. acetyl-CoA:acetoin O-acetyltransferase (rxn09953_c0), EC 2.3.1.190
   ACTN + NAD + CoA ⇌ NADH + Acetyl-CoA + H+ + Acetaldehyde  (cytosol)
   Genes: WP_015252546.1 or WP_106074031.1

ophiobolin F biosynthesis
1. geranylgeranyl-diphosphate:isopentenyl-diphosphate transtransferase (rxn05287_c0), EC 2.5.1.81
   Geranylgeranyl diphosphate + Isopentenyldiphosphate → pendp + PPi + H+  (cytosol)
   Genes: WP_003246013.1 or WP_004398550.1

enterobacterial common antigen biosynthesis
1. UDP-N-acetyl-D-glucosamine:undecaprenyl-phosphate N-acetyl-D-glucosamine phosphotransferase (rxn08040_c0), EC 2.7.8.33
   UDP-N-acetylglucosamine + Undecaprenylphosphate ⇌ UMP + Undecaprenyl diphospho N-acetyl-glucosamine  (cytosol)
   Genes: WP_003227975.1

L-methionine salvage from L-homocysteine
1. S-methylmethionine homocysteine transmethylase (rxn08703_c0), EC 2.1.1.10
   S-Methyl-L-methionine + Homocysteine ⇌ 2 L-Methionine + H+  (cytosol)
   Genes: WP_212060580.1

pyruvate to cytochrome bo oxidase electron transfer
1. pyruvic (cytochrome b1) dehydrogenase (rxn09167_c0), EC 1.2.2.2, 1.2.5.1
   H2O + Pyruvate + Ubiquinone-8 → CO2 + Acetate + Ubiquinol-8  (cytosol)
   Genes: WP_003246569.1

long-chain fatty acid activation
1. acyl-coenzyme A ligase (rxn09449_c0), EC 6.2.1.3
   ATP + CoA + ocdca → strcoa + PPi + AMP + H+  (cytosol)
   Genes: WP_264099626.1 or WP_264099629.1 or WP_264099476.1 or WP_264099876.1 or WP_264099108.1
2. acyl-coenzyme A ligase (rxn05736_c0), EC 6.2.1.3
   ATP + CoA + Myristic acid → PPi + AMP + H+ + Myristoyl-CoA  (cytosol)
   Genes: WP_264099626.1 or WP_264099629.1 or WP_264099476.1 or WP_264099876.1 or WP_264099108.1

Caprolactam degradation
1. epsilon-Caprolactone lactonohydrolase (rxn02663_c0), EC 3.1.1.-, 3.1.1.17
   2-Oxepanone + H2O ⇌ 6-Hydroxyhexanoate + H+  (cytosol)
   Genes: WP_024572125.1

Styrene degradation
1. AMID5 (rxn03839_c0), EC 3.5.1.4
   Acrylamide + H2O → Acrylate + NH3  (cytosol)
   Genes: WP_003232495.1

Lipopolysaccharide biosynthesis
1. (R)-3-Hydroxytetradecanoly-[acyl-carrier-protein]:UDP-N-acetyl-glucosamine 3-O-(3-hydroxytetradecanoyl)transferase (rxn06729_c0), EC 2.3.1.129
   UDP-N-acetylglucosamine + H+ + HMA → UDP-3-O-(beta-hydroxymyristoyl)-N-acetylglucosamine + ACP  (cytosol)
   Genes: WP_003154310.1

9-decynoate biosynthesis
1. acyl-[acyl-carrier-protein] synthetase  (n-C10:0) (rxn08021_c0), EC 6.2.1.20
   Decanoate + ATP + ACP → PPi + AMP + H+ + Decanoyl-ACP  (cytosol)
   Genes: WP_003154310.1

Tryptophan metabolism
1. Indole-3-acetamide amidohydrolase (rxn02222_c0), EC 3.5.1.4
   Indole-3-acetamide + H2O → Indoleacetate + NH3  (cytosol)
   Genes: WP_003232495.1
2. rxn02989 (rxn02989_c0)
   2-Amino-3-carboxymuconate semialdehyde → H2O + Quinolinate  (cytosol)

muropeptide degradation
1. L-alanyl-gamma-glutamate epimerase (rxn08100_c0), EC 5.1.1.-, 5.1.1.20
   L-alanine-D-glutamate ⇌ L-alanine-L-glutamate  (cytosol)
   Genes: WP_264099740.1

sedoheptulose bisphosphate bypass
1. ATP:Sedoheptulose 7-phosphate 1-phosphotransferase (rxn01343_c0), EC 2.7.1.11
   ATP + Sedoheptulose7-phosphate → ADP + H+ + Sedoheptulose 1,7-bisphosphate  (cytosol)
   Genes: WP_003237788.1

superpathway of purine nucleotides de novo biosynthesis II
1. glycinamide ribonucleotide transformylase (rxn04783_c0), EC 2.1.2.-
   ATP + Formate + GAR → ADP + Phosphate + H+ + N-Formyl-GAR  (cytosol)
   Genes: WP_264099899.1

pentose phosphate pathway (oxidative branch) I
1. D-glucose-6-phosphate:NADP+ 1-oxidoreductase (rxn00604_c0), EC 1.1.1.363, 1.1.1.49
   NADP + D-glucose-6-phosphate ⇌ NADPH + H+ + 6-phospho-D-glucono-1-5-lactone  (cytosol)
   Genes: WP_264099032.1

superpathway of fucose and rhamnose degradation
1. RXN0-5306 (rxn26307_c0), EC 5.1.3.-, 5.1.3.32
   alpha-L-Rhamnose ⇌ beta-L-Rhamnose  (cytosol)
   Genes: WP_264099204.1

thiamine diphosphate biosynthesis I (E. coli)
1. thiamin phosphate synthase (rxn23043_c0), EC 2.5.1.3
   (2R,5Z)-4-methyl-5-[2-(phosphonatooxy)ethylidene]-2,5-dihydro-1,3-thiazole-2-carboxylate + 2 H+ + 4-Amino-2-methyl-5-diphosphomethylpyrimidine → CO2 + PPi + Thiamine phosphate  (cytosol)
   Genes: WP_212060229.1

base-degraded thiamine salvage
1. formylaminopyrimidine deformylase (rxn23044_c0), EC 3.5.1.-
   2-Methyl-4-amino-5-(formylaminomethyl)pyrimidine + H2O ⇌ Formate + H+ + (4-amino-2-methylpyrimidin-5-yl)methanaminium  (cytosol)
   Genes: WP_033883357.1
2. 4-amino-5-aminomethyl-2-methylpyrimidine aminohydrolase (rxn16839_c0), EC 3.5.99.2
   (4-amino-2-methylpyrimidin-5-yl)methanaminium + H2O + H+ ⇌ NH3 + Toxopyrimidine  (cytosol)
   Genes: WP_085186273.1

thiazole biosynthesis II (aerobic bacteria)
1. ATP:[ThiS] adenylyltransferase (rxn25839_c0), EC 2.7.7.73, 2.7.7.M15
   Adenylated-ThiS-Proteins + PPi → ATP + C-terminal Gly-Gly residue  (cytosol)
   Genes: WP_264099678.1
2. thiazole synthase (rxn27289_c0), EC 2.8.1.10
   2 H2O + H+ + (2R,5Z)-4-methyl-5-[2-(phosphonatooxy)ethylidene]-2,5-dihydro-1,3-thiazole-2-carboxylate + C-terminal Gly-Gly residue → C-terminal Gly-NH-CH(2)-C(O)SH residue + 1-deoxy-D-xylulose5-phosphate + Iminoglycine  (cytosol)
   Genes: WP_010886483.1

bis(guanylyl molybdenum cofactor) biosynthesis
1. rxn41683_c0
   H+ + Molybdopterin + Mo-molybdopterin ⇌ H2O + bis(molybdenum cofactor)  (cytosol)
   Genes: WP_014479670.1
2. rxn44539_c0, EC 2.7.7.77
   bis(molybdenum cofactor) + 2 GTP ⇌ bis(guanylyl molybdopterin) cofactor + 2 PPi  (cytosol)
   Genes: WP_014479670.1

cytidylyl molybdenum cofactor biosynthesis
1. molybdenum cofactor cytidylyltransferase (rxn26361_c0), EC 2.7.7.76
   CTP + Mo-molybdopterin ⇌ MCD + PPi  (cytosol)
   Genes: WP_015251286.1

biotin biosynthesis II
1. L-lysine:8-amino-7-oxononanoate aminotransferase (rxn40439_c0), EC 2.6.1.105
   L-Lysine + 8-Amino-7-oxononanoate ⇌ Allysine + 7-8-Diaminononanoate  (cytosol)
   Genes: WP_264099159.1

guanylyl molybdenum cofactor biosynthesis
1. MobA (rxn26021_c0), EC 2.7.7.77
   GTP + Mo-molybdopterin ⇌ MGD + PPi  (cytosol)
   Genes: WP_014479670.1

pyruvate fermentation to acetate and lactate I
1. pyruvate:NAD+ 2-oxidoreductase (CoA-acetylating) (rxn00154_c0), EC 1.2.1.-, 1.2.1.M10, 1.2.4.1
   NAD + CoA + Pyruvate → NADH + CO2 + Acetyl-CoA  (cytosol)
   Genes: WP_003232309.1 or WP_003222294.1 or WP_003232313.1 or WP_003232311.1

arsenic detoxification (yeast)
1. arsenite:proton antiport (rxn42976_c0)
   Arsenite [cytosol] + H+ [extracellular space] ⇌ Arsenite [extracellular space] + H+ [cytosol]
   Genes: WP_015252728.1

methylerythritol phosphate pathway I
1. rxn43581_c0, EC 1.17.7.3
   Oxidized-flavodoxins + H2O + 1-Hydroxy-2-methyl-2-butenyl 4-diphosphate ⇌ Reduced-flavodoxins + 2 H+ + 2-C-methyl-D-erythritol2-4-cyclodiphosphate  (cytosol)
   Genes: WP_010886567.1

4-hydroxyphenylacetate degradation
1. 4 HPA 3-hydroxylase (rxn24966_c0), EC 1.14.14.9
   4-Hydroxyphenylacetate + O2 + FADH2 → Homoprotocatechuate + H2O + FAD  (cytosol)
   Genes: WP_021481406.1

glycogen degradation I
1. maltodextrin phosphorylase (rxn26127_c0), EC 2.4.1.1
   Phosphate + Maltotetraose → Glucose-1-phosphate + Amylotriose  (cytosol)
   Genes: WP_264099170.1

manganese oxidation II
1. manganoxidase (rxn22017_c0), EC 1.11.1.13, 1.16.3.-, 2.4.1.25
   O2 + 4 Mn2+ + 4 H+ ⇌ 4 MANGANESE (III) ION + 2 H2O  (cytosol)
   Genes: WP_014479048.1

manganese oxidation I
1. RXN-11645 (rxn22016_c0)
   6 H2O + O2 + 4 MANGANESE (III) ION ⇌ 4 Manganese(IV) oxide + 12 H+  (cytosol)
   Genes: WP_014479048.1

L-lysine degradation VII
1. RXN-8243 (rxn24718_c0)
   H2O2 + 2-Oxo-6-aminocaproate → 5-Aminopentanoate + H2O + CO2  (cytosol)

pyridoxal 5'-phosphate biosynthesis II
1. pyridoxal 5'-phosphate synthase (glutamine hydrolyzing) (rxn21635_c0), EC 4.3.3.6
   L-Glutamine + ribose-5-phosphate + Glyceraldehyde3-phosphate → 3 H2O + Phosphate + Pyridoxal phosphate + L-Glutamate + H+  (cytosol)